(aminomethyl)phosphonate degradation in an organism or community that the file does not name
Subsystem of BA (cumbof/muODE), a genome-scale metabolic model of an organism or community that the file does not name. It holds 6 reactions and 3 genes.

1. diphosphate phosphohydrolase (rxn00001_c0), EC 3.6.1.1
   H2O + PPi → 2 Phosphate + H+  (cytosol)
   Genes: AP009256_1_1497 or AP009256_1_1597
   KEGG R00004; MetaNetX MNXR100808

2. Triphosphate phosphohydrolase (rxn00106_c0), EC 3.6.1.1
   H2O + Triphosphate → PPi + Phosphate + H+  (cytosol)
   Genes: AP009256_1_1497 or AP009256_1_1597
   KEGG R00138; MetaNetX MNXR103069

3. AMP:diphosphate phospho-D-ribosyltransferase (rxn00139_c0), EC 2.4.2.7
   PRPP + Adenine → PPi + H+ + AMP  (cytosol)
   Genes: AP009256_1_834
   KEGG R00190; MetaNetX MNXR95482

4. GMP:diphosphate 5-phospho-alpha-D-ribosyltransferase (rxn00915_c0), EC 2.4.2.22
   PRPP + Guanine → PPi + H+ + GMP  (cytosol)
   Genes: AP009256_1_834
   KEGG R01229; MetaNetX MNXR100409

5. 1-(5'-Phosphoribosyl)-5-amino-4-imidazolecarboxamide:pyrophosphate phosphoribosyltransferase (rxn03039_c0), EC 2.4.2.7
   PRPP + 5-Amino-4-imidazolecarboxyamide → PPi + H+ + AICAR  (cytosol)
   Genes: AP009256_1_834
   KEGG R04378; MetaNetX MNXR95483

6. adenine phosphoribosyltransferase (rxn12778_c0), EC 2.4.2.7
   PPi + H+ + AICAR ⇌ PRPP + C04051  (cytosol)
   Genes: AP009256_1_834
   KEGG R04378; MetaNetX MNXR95483

Genes: AP009256_1_1497, AP009256_1_1597, AP009256_1_834